Chloroalkane and chloroalkene degradation in an organism or community that the file does not name
Subsystem of iGEL601 (margu2/iGEL604-GEM), a genome-scale metabolic model of an organism or community that the file does not name. It holds 6 reactions and 4 genes.
The model file names no subsystems; reactions are grouped by the subsystem or pathway that their identifiers have in BiGG, VMH, KEGG or MetaCyc, so a group may be only a fragment of its pathway.

1. formaldehyde:formaldehyde oxidoreductase
   H2O + 2 Formaldehyde → Formate + H+ + Methanol
   Genes: IB49_13915
   KEGG R00614

2. trans-3-Chloro-2-propene-1-ol:NAD+ oxidoreductase
   NAD+ + trans-3-Chloro-2-propene-1-ol ⇌ NADH + H+ + trans-3-Chloroallyl aldehyde
   Genes: IB49_13935 or IB49_13915 or IB49_02205
   KEGG R05233

3. rxn03552
   H2O + trans-3-Chloroallyl aldehyde → 2 H+ + trans-3-Chloroacrylic acid
   Genes: IB49_05715
   KEGG R05237

4. cis-3-chloro-2-propene-1-ol:NAD+ oxidoreductase
   NAD+ + cis-3-Chloro-2-propene-1-ol ⇌ NADH + H+ + cis-3-Chloroallyl aldehyde
   Genes: IB49_13935 or IB49_13915 or IB49_02205
   KEGG R05234

5. rxn06890
   H2O + cis-3-Chloroallyl aldehyde → 2 H+ + cis-3-Chloroacrylic acid
   Genes: IB49_05715
   KEGG R05238

6. Chloroacetaldehyde:NAD+ oxidoreductase
   H2O + NAD+ + Chloroacetaldehyde → NADH + 2 H+ + Chloroacetic acid
   Genes: IB49_05715
   KEGG R05286